One subsystem of AGORA 1.03 Lysinibacillus fusiformis ZB2, a genome-scale metabolic model of Lysinibacillus fusiformis ZB2: 21 reactions and 30 genes.

reaction | equation | compartment | EC | gene rule | PMID
alcohol dehydrogenase (ethanol) | ethanol + NAD+ <-> acetaldehyde + H+ + NADH | cytosol | 1.1.1.1, 1.1.1.71 | ((g.25748.CDS.2027 or g.25748.CDS.1314 or g.25748.CDS.194 or g.25748.CDS.1002 or g.25748.CDS.1404)) or ((g.25748.CDS.1314 or g.25748.CDS.2027 or g.25748.CDS.194 or g.25748.CDS.1404 or g.25748.CDS.1002)) | -
Aldehyde Dehydrogenase (Acetaldehyde, NAD) | acetaldehyde + H2O + NAD+ -> acetate + 2 H+ + NADH | cytosol | 1.2.1.3, 1.2.1.5 | g.25748.CDS.646 or g.25748.CDS.3370 or g.25748.CDS.4018 or g.25748.CDS.3851 or g.25748.CDS.2137 | -
Acetyl Coenzyme A Synthetase | acetate + ATP + CoA -> Acetyl-CoA + AMP + Diphosphate | cytosol | 6.2.1.1 | g.25748.CDS.2145 | -
pyruvate dehydrogenase (dihydrolipoamide) reversible | S-Acetyldihydrolipoamide + CoA <-> Acetyl-CoA + dihydrolipoamide | cytosol | 2.3.1.12, 2.3.1.168 | g.25748.CDS.3624 | -
pyruvate dehydrogenase (dihydrolipoamide dehydrogenase) | dihydrolipoamide + NAD+ -> H+ + lipoamide + NADH | cytosol | - | ((g.25748.CDS.278)) or ((g.25748.CDS.2504)) or ((g.25748.CDS.3434)) | -
pyruvate dehydrogenase (lipoamide) | H+ + lipoamide + pyruvate -> S-Acetyldihydrolipoamide + CO2 | cytosol | 1.2.4.1 | - | -
Enolase | D-Glycerate 2-phosphate <-> H2O + Phosphoenolpyruvate | cytosol | 4.2.1.11 | 1231627.3.peg.3083 | -
Pyruvate Kinase | ADP + H+ + Phosphoenolpyruvate -> ATP + pyruvate | cytosol | 2.7.1.40 | g.25748.CDS.2125 | -
L-Lactate Dehydrogenase | (S)-lactate + NAD+ <-> H+ + NADH + pyruvate | cytosol | 1.1.1.27 | - | -
Phosphoenolpyruvate Carboxykinase (GTP) | GTP + Oxaloacetate -> CO2 + GDP + Phosphoenolpyruvate | cytosol | - | g.25748.CDS.3066 | -
Phosphofructokinase | ATP + D-Tagatose 6-phosphate -> ADP + H+ + D-Tagatose 1,6-biphosphate | cytosol | 2.7.1.11, 2.7.1.144, 2.7.1.56 | ((g.25748.CDS.2097)) or ((g.25748.CDS.4267 or g.25748.CDS.4206)) | -
Phosphoglycerate Mutase | D-Glycerate 2-phosphate <-> 3-Phospho-D-glycerate | cytosol | 5.4.2.1, 5.4.2.11, 5.4.2.12 | 1231627.3.peg.3084 | -
Phosphoglycerate Kinase | 3-Phospho-D-glycerate + ATP <-> 3-Phospho-D-glyceroyl phosphate + ADP | cytosol | 2.7.2.3 | 1231627.3.peg.3086 | -
Glyceraldehyde-3-Phosphate Dehydrogenase | Glyceraldehyde 3-phosphate + NAD+ + phosphate <-> 3-Phospho-D-glyceroyl phosphate + H+ + NADH | cytosol | 1.2.1.12, 1.2.1.59 | 1231627.3.peg.3087 | -
D-Glyceraldehyde-3-phosphate:NADP+ oxidoreductase(phosphorylating) | Glyceraldehyde 3-phosphate + NADP+ + phosphate <-> 3-Phospho-D-glyceroyl phosphate + H+ + NADPH | cytosol | - | 1231627.3.peg.2133 | -
Phosphoglucomutase | D-Glucose 1-phosphate <-> D-Glucose 6-phosphate | cytosol | 5.4.2.2, 5.4.2.5, 5.4.2.8 | - | -
Glucose-6-Phosphate Isomerase | D-Glucose 6-phosphate <-> D-Fructose 6-phosphate | cytosol | 5.3.1.9 | - | -
Phosphofructokinase | ATP + D-Fructose 6-phosphate -> ADP + D-Fructose 1,6-bisphosphate + H+ | cytosol | 2.7.1.11 | 1231627.3.peg.2153 | -
Fructose-Bisphosphate Aldolase | D-Fructose 1,6-bisphosphate <-> Dihydroxyacetone phosphate + Glyceraldehyde 3-phosphate | cytosol | 4.1.2.13 | 1231627.3.peg.1044 or 1231627.3.peg.2859 | -
Triose-Phosphate Isomerase | Dihydroxyacetone phosphate <-> Glyceraldehyde 3-phosphate | cytosol | 5.3.1.1 | 1231627.3.peg.3085 | -
Fructose-Bisphosphatase | D-Fructose 1,6-bisphosphate + H2O -> D-Fructose 6-phosphate + phosphate | cytosol | 3.1.3.11 | 1231627.3.peg.2856 | -

Subsystem: Glycolysis/gluconeogenesis